AGORA2 Enterococcus faecium VAN 219: Glycine, serine, alanine, and threonine metabolism
Organism: Enterococcus faecium VAN 219
8 reactions and 8 genes.

1. aspartate-semialdehyde dehydrogenase (ASAD), EC 1.2.1.11
   L-Aspartate 4-semialdehyde + NADP+ + phosphate <=> 4-Phospho-L-aspartate + H+ + NADPH  (cytosol)
   Genes: 1157466.3.939_2.peg

2. aspartate kinase (ASPK), EC 2.7.2.4
   L-aspartate + ATP <=> 4-Phospho-L-aspartate + ADP  (cytosol)
   Genes: 1157466.3.940.peg

3. glycine cleavage complex (GCCb), EC 2.1.2.10
   S-Aminomethyldihydrolipoylprotein + 5,6,7,8-Tetrahydrofolate => Dihydrolipolprotein + 5,10-Methylenetetrahydrofolate + Ammonium  (cytosol)
   Genes: SKQ_RS08475 and unknown gene

4. glycine-cleavage complex (GCCc), EC 1.8.1.4
   Dihydrolipolprotein + NAD+ => H+ + Lipoylprotein + NADH  (cytosol)
   Genes: (unknown gene and SKQ_RS08475) or (SKQ_RS08475 and unknown genes

5. Glycine Hydroxymethyltransferase, Reversible (GHMT2r), EC 2.1.2.1
   L-serine + 5,6,7,8-Tetrahydrofolate <=> Glycine + H2O + 5,10-Methylenetetrahydrofolate  (cytosol)
   Genes: 1157466.3.665.peg

6. glycine C-acetyltransferase (GLYAT), EC 2.3.1.29
   Acetyl-CoA + Glycine <=> L-2-amino-3-oxobutanoic acid + CoA  (cytosol)
   Genes: 1157466.3.1960_4.peg

7. 3-Phospho-D-glycerateNAD+ 2-oxidoreductase (PGCDr), EC 1.1.1.95
   3-Phospho-D-glycerate + NAD+ <=> 3-phosphonatooxypyruvate(3-) + H+ + NADH  (cytosol)
   Genes: 1157466.3.2374.peg or 1157466.3.625.peg

8. L-threonine dehydrogenase (THRD), EC 1.1.1.103
   NAD+ + L-threonine => L-2-amino-3-oxobutanoic acid + H+ + NADH  (cytosol)
   Genes: 1157466.3.1959.peg